1522.0 (lanl/friendlyNets): Folate biosynthesis
Organism: [Clostridium] innocuum
5 reactions and 5 genes.
The model file names no subsystems; reactions are grouped by the subsystem or pathway that their identifiers have in BiGG, VMH, KEGG or MetaCyc, so a group may be only a fragment of its pathway.

1. 2,5-Diaminopyrimidine nucleoside triphosphate mutase, EC 3.5.4.16
   2,5-Diaminopyrimidine nucleoside triphosphate <-> 2,5-Diamino-6-(5'-triphosphoryl-3',4'-trihydroxy-2'-oxopentyl)- amino-4-oxopyrimidine  (cytosol)
   Genes: QQR27600.1 or QQR25001.1

2. 2-Amino-4-hydroxy-6-(erythro-1,2,3-trihydroxypropyl) dihydropteridine triphosphate hydrolase, EC 3.5.4.16
   2,5-Diamino-6-(5'-triphosphoryl-3',4'-trihydroxy-2'-oxopentyl)- amino-4-oxopyrimidine -> 7,8-Dihydroneopterin 3'-triphosphate + H2O  (cytosol)
   Genes: QQR26491.1

3. chorismate:L-glutamine aminotransferase, EC 2.6.1.85
   L-Glutamine + Chorismate <-> ADC + L-Glutamate  (cytosol)
   Genes: QQR25062.1

4. 7,8-dihydropteroate:L-glutamate ligase (ADP-forming), EC 6.3.2.12, 6.3.2.17
   Dihydropteroate + ATP + L-Glutamate -> ADP + Phosphate + H+ + Dihydrofolate  (cytosol)
   Genes: QQR27937.1 and QQR27937.1

5. Tetrahydrofolate:L-glutamate gamma-ligase (ADP-forming), EC 6.3.2.17
   ATP + L-Glutamate + Tetrahydrofolate -> THF-L-glutamate + ADP + Phosphate + H+  (cytosol)
   Genes: QQR27937.1